Alternate Carbon source in an organism or community that the file does not name
Subsystem of iECED1_1282 (pascalaldo/bigg_models_data), a genome-scale metabolic model of an organism or community that the file does not name. It holds 3 reactions and 5 genes.
The model file names no subsystems; reactions are grouped by the subsystem or pathway that their identifiers have in BiGG, VMH, KEGG or MetaCyc, so a group may be only a fragment of its pathway.

1. D Galactosamine transport via PEPPyr periplasm (GALAMPTSpp)
   D Galactosamine [periplasm] + Phosphoenolpyruvate [cytosol] → D Galactosamine 6 phosphate [cytosol] + Pyruvate [cytosol]
   Genes: ECED1_3798 and ECED1_3802 and ECED1_3803 and ECED1_3804

2. N Acetyl D Galactosamine 6 phosphate isomerase (GALAM6PISO), EC 3.5.99, 5.3.1.-
   D Galactosamine 6 phosphate + H2O → Ammonium + D Tagatose 6 phosphate  (cytosol)
   Genes: ECED1_3805

3. D Galactosamine 6 phosphate isomerase (ACGAL6PISO)
   N Acetyl D galactosamine 6 phosphate + H2O → D Galactosamine 6 phosphate + Ammonium  (cytosol)
   Genes: ECED1_3805